Path2Models BMID000000141029: Insect hormone biosynthesis
Organism: Burkholderia pseudomallei (strain 1710b)
1 reaction.
The model assigns no subsystems; reactions are grouped by the KEGG pathway of their KEGG reaction, so a group may be only a fragment of its pathway. Arrows are two-way because the pipeline did not curate directions.

1. 2-trans,6-trans-farnesol:NADP+ 1-oxidoreductase, EC 1.1.1.216
   H(+) + (2E,6E)-farnesal + NADPH ⇌ (2E,6E)-farnesol + NADP(+)  (intracellular)
   KEGG R03264